Alanine and Aspartate Metabolism in Escherichia coli (genome 562.52661)
Subsystem of BiGGr 562_52661, a genome-scale metabolic model of Escherichia coli (genome 562.52661). It holds 9 reactions and 13 genes.
The model file names no subsystems; reactions are grouped by the subsystem or pathway that their identifiers have in BiGG, VMH, KEGG or MetaCyc, so a group may be only a fragment of its pathway.

reaction | equation | compartment | EC | gene rule | PMID
alanine racemase | L-alanine <-> D-alanine | cytosol | 5.1.1.1 | MCKCALFO_01508 or MCKCALFO_03273 | -
D-Amino acid dehydrogenase | FAD + D-alanine + H2O -> FADH2(2-) + ammonium + pyruvate | cytosol | - | MCKCALFO_01509 | -
L-alanine transaminase | 2-oxoglutarate(2-) + L-alanine <-> L-glutamate(1-) + pyruvate | cytosol | 2.6.1.2 | MCKCALFO_00269 or MCKCALFO_00187 | -
aspartate transaminase | 2-oxoglutarate(2-) + L-aspartate(1-) <-> L-glutamate(1-) + oxaloacetate(2-) | cytosol | 2.6.1.1 | MCKCALFO_01779 or MCKCALFO_03270 | -
L-asparaginase | L-asparagine + H2O -> L-aspartate(1-) + ammonium | periplasm | 3.5.1.1, 3.5.1.38, 3.5.5.4 | MCKCALFO_04511 | -
L-aspartase | L-aspartate(1-) -> fumarate(2-) + ammonium | cytosol | 4.3.1.1 | MCKCALFO_03158 | -
L-asparaginase | L-asparagine + H2O -> L-aspartate(1-) + ammonium | cytosol | 3.5.1.1, 3.5.1.38, 3.5.5.4 | MCKCALFO_00940 or MCKCALFO_02026 | -
asparagine synthetase | L-aspartate(1-) + ATP(4-) + ammonium -> adenosine 5'-monophosphate(2-) + L-asparagine + hydron + diphosphate(3-) | cytosol | 6.3.1.1, 6.3.5.4 | MCKCALFO_03609 or MCKCALFO_02185 | -
asparagine synthase (glutamine-hydrolysing) | L-aspartate(1-) + ATP(4-) + L-glutamine + H2O -> adenosine 5'-monophosphate(2-) + L-asparagine + L-glutamate(1-) + hydron + diphosphate(3-) | cytosol | 6.3.5.4 | MCKCALFO_02185 | -